One subsystem of Mada106 (Talon-Jost/SynCom), a genome-scale metabolic model of an organism or community that the file does not name: 4 reactions and 2 genes.

1. ATP:GMP phosphotransferase, EC 2.7.4.8
   H+ + ATP + GMP <-> ADP + GDP  (cytosol)
   Genes: gnl_DSMZ_unitig_0_quiver_consensus_1774394_1773864

2. N6-(1,2-dicarboxyethyl)AMP AMP-lyase (fumarate-forming), EC 4.3.2.2
   Adenylosuccinate <-> AMP + Fumarate  (cytosol)
   Genes: gnl_DSMZ_unitig_0_quiver_consensus_2851390_2852739

3. 1-(5'-Phosphoribosyl)-5-amino-4-(N-succinocarboxamide)-imidazole AMP-lyase, EC 4.3.2.2
   SAICAR <-> H+ + Fumarate + AICAR  (cytosol)
   Genes: gnl_DSMZ_unitig_0_quiver_consensus_2851390_2852739

4. ATP:(d)GMP phosphotransferase, EC 2.7.4.8
   H+ + ATP + dGMP <-> ADP + dGDP  (cytosol)
   Genes: gnl_DSMZ_unitig_0_quiver_consensus_1774394_1773864

Subsystem: dZTP biosynthesis